Pyrimidine metabolism in Firmicutes bacterium CAG:24
Subsystem of 1263012.0 (lanl/friendlyNets), a genome-scale metabolic model of Firmicutes bacterium CAG:24. It holds 50 reactions and 28 genes.
The model file names no subsystems; reactions are grouped by the subsystem or pathway that their identifiers have in BiGG, VMH, KEGG or MetaCyc, so a group may be only a fragment of its pathway.

reaction | equation | compartment | EC | gene rule | PMID
ATP:CMP phosphotransferase | ATP + CMP + H+ <=> ADP + CDP | cytosol | 2.7.4.14, 2.7.4.25 | CCY23365.1 or CCY23384.1 or CCY23006.1 or CCY21220.1 | -
ATP:CDP phosphotransferase | ATP + CDP => ADP + CTP | cytosol | 2.7.4.6 | - | -
2'-Deoxyuridine 5'-triphosphate:oxydized-thioredoxin 2'-oxidoreductase | trdrd + CTP => trdox + H2O + dCTP | cytosol | 1.17.4.2 | CCY22315.1 | -
dCTP:cytidine 5'-phosphotransferase | dCTP + Cytidine <=> CMP + H+ + dCDP | cytosol | 2.7.1.48 | CCY22467.1 or CCY21519.1 | -
ATP:dCMP phosphotransferase | dCMP + ATP + H+ <=> dCDP + ADP | cytosol | 2.7.4.14, 2.7.4.25 | CCY23365.1 or CCY23384.1 or CCY23006.1 or CCY21220.1 | -
dCTP:uridine 5'-phosphotransferase | Uridine + dCTP <=> H+ + UMP + dCDP | cytosol | 2.7.1.48 | CCY22467.1 or CCY21519.1 | -
dATP:uridine 5'-phosphotransferase | dATP + Uridine <=> UMP + dADP + H+ | cytosol | 2.7.1.48 | CCY22467.1 or CCY21519.1 | -
Uridine 5'-monophosphate phosphohydrolase | H2O + UMP => Phosphate + Uridine | cytosol | 3.1.3.5 | CCY22072.1 | -
dTTP:uridine 5'-phosphotransferase | Uridine + TTP => H+ + UMP + dTDP | cytosol | 2.7.1.48 | CCY22467.1 or CCY21519.1 | -
dGTP:uridine 5'-phosphotransferase | dGTP + Uridine <=> H+ + UMP + dGDP | cytosol | 2.7.1.48 | CCY22467.1 or CCY21519.1 | -
ATP:UMP phosphotransferase | ATP + H+ + UMP <=> ADP + UDP | cytosol | 2.7.4.14, 2.7.4.22, 2.7.4.4 | CCY23218.1 | -
dUTP:uridine 5'-phosphotransferase | Uridine + dUTP <=> H+ + UMP + dUDP | cytosol | 2.7.1.48 | CCY22467.1 or CCY21519.1 | -
ITP:uridine 5'-phosphotransferase | ITP + Uridine <=> H+ + IDP + UMP | cytosol | 2.7.1.48 | CCY21519.1 | -
ITP:cytidine 5'-phosphotransferase | ITP + Cytidine <=> IDP + CMP + H+ | cytosol | 2.7.1.48 | CCY21519.1 | -
dUTP:cytidine 5'-phosphotransferase | dUTP + Cytidine <=> dUDP + CMP + H+ | cytosol | 2.7.1.48 | CCY22467.1 or CCY21519.1 | -
dGTP:cytidine 5'-phosphotransferase | dGTP + Cytidine <=> CMP + H+ + dGDP | cytosol | 2.7.1.48 | CCY22467.1 or CCY21519.1 | -
ATP:dTDP phosphotransferase | ATP + dTDP => ADP + TTP | cytosol | 2.7.4.6 | - | -
dTTP:cytidine 5'-phosphotransferase | TTP + Cytidine => CMP + H+ + dTDP | cytosol | 2.7.1.48 | CCY22467.1 or CCY21519.1 | -
UTP:uridine 5'-phosphotransferase | UTP + Uridine => UDP + H+ + UMP | cytosol | 2.7.1.48 | CCY22467.1 or CCY21519.1 | -
Uridine:phosphate alpha-D-ribosyltransferase | Phosphate + Uridine <=> Uracil + Ribose 1-phosphate | cytosol | 2.4.2.2, 2.4.2.3 | CCY20918.1 | -
UMP:diphosphate phospho-alpha-D-ribosyltransferase | Uracil + PRPP => PPi + H+ + UMP | cytosol | 2.4.2.9 | CCY22882.1 | -
deoxyuridine:orthophosphate 2-deoxy-D-ribosyltransferase | Phosphate + Deoxyuridine <=> Uracil + deoxyribose-1-phosphate | cytosol | 2.4.2.1, 2.4.2.23, 2.4.2.3 | CCY22101.1 | -
GTP:uridine 5'-phosphotransferase | GTP + Uridine => GDP + H+ + UMP | cytosol | 2.7.1.48 | CCY21519.1 | -
ATP:uridine 5'-phosphotransferase | ATP + Uridine => ADP + H+ + UMP | cytosol | 2.7.1.48 | CCY21519.1 | -
dATP:cytidine 5'-phosphotransferase | dATP + Cytidine <=> CMP + H+ + dADP | cytosol | 2.7.1.48 | CCY22467.1 or CCY21519.1 | -
NADPH:oxidized-thioredoxin oxidoreductase | NADPH + H+ + trdox <=> NADP + trdrd | cytosol | 1.6.4.5, 1.8.1.9 | CCY23184.1 | -
2'-Deoxyuridine 5'-triphosphate:oxydized-thioredoxin 2'-oxidoreductase | UTP + trdrd => H2O + dUTP + trdox | cytosol | 1.17.4.2 | CCY22315.1 | -
dUTP nucleotidohydrolase | H2O + dUTP => PPi + 2 H+ + dUMP | cytosol | 3.6.1.19, 3.6.1.23 | CCY22094.1 | -
2'-Deoxyuridine 5'-monophosphate phosphohydrolase | H2O + dUMP => Phosphate + Deoxyuridine | cytosol | 3.1.3.5 | CCY22072.1 | -
ATP:deoxyuridine 5'-phosphotransferase | ATP + Deoxyuridine => ADP + H+ + dUMP | cytosol | 2.7.1.21 | - | -
5,10-Methylenetetrahydrofolate:dUMP C-methyltransferase | 5-10-Methylenetetrahydrofolate + dUMP => dTMP + Dihydrofolate | cytosol | 2.1.1.45 | CCY22411.1 | -
Thymidylate 5'-phosphohydrolase | dTMP + H2O => Thymidine + Phosphate | cytosol | 3.1.3.35, 3.1.3.5 | CCY22072.1 | -
ATP:dTMP phosphotransferase | ATP + H+ + dTMP => ADP + dTDP | cytosol | 2.7.4.12, 2.7.4.13, 2.7.4.9 | - | -
2'-Deoxycytidine 5'-monophosphate phosphohydrolase | H2O + dCMP => Deoxycytidine + Phosphate | cytosol | 3.1.3.-, 3.1.3.5 | CCY22072.1 | -
Deoxycytidine aminohydrolase | H2O + H+ + Deoxycytidine => Deoxyuridine + NH3 | cytosol | 3.5.4.14, 3.5.4.5 | CCY22100.1 | -
dCMP aminohydrolase | H2O + H+ + dCMP => dUMP + NH3 | cytosol | 3.5.4.12 | CCY22883.1 | -
(S)-Dihydroorotate amidohydrolase | S-Dihydroorotate + H2O <=> N-Carbamoyl-L-aspartate + H+ | cytosol | 3.5.2.3 | CCY22979.1 | -
Cytidine-5'-monophosphate phosphohydrolase | H2O + CMP => Phosphate + Cytidine | cytosol | 3.1.3.5, 3.1.3.91 | CCY22072.1 | -
GTP:cytidine 5'-phosphotransferase | GTP + Cytidine => GDP + CMP + H+ | cytosol | 2.7.1.-, 2.7.1.48 | CCY21519.1 | -
ATP:cytidine 5'-phosphotransferase | ATP + Cytidine => ADP + CMP + H+ | cytosol | 2.7.1.-, 2.7.1.213, 2.7.1.48 | CCY21519.1 | -
UTP:cytidine 5'-phosphotransferase | UTP + Cytidine => UDP + CMP + H+ | cytosol | 2.7.1.48 | CCY21519.1 | -
Cytidine aminohydrolase | H2O + H+ + Cytidine => NH3 + Uridine | cytosol | 3.5.4.5 | CCY22100.1 | -
P1,P4-bis(5'-uridyl)-tetraphosphate uridylohydrolase | UppppU + H2O => UTP + H+ + UMP | cytosol | 3.6.1.17 | CCY21374.1 | -
UTP:L-glutamine amido-ligase (ADP-forming) | H2O + ATP + L-Glutamine + UTP => ADP + Phosphate + L-Glutamate + CTP + 2 H+ | cytosol | 6.3.4.2 | CCY22952.1 | -
UTP:ammonia ligase(ADP-forming) | ATP + NH3 + UTP => ADP + Phosphate + CTP + 2 H+ | cytosol | 6.3.4.2 | CCY22952.1 | -
hydrogen-carbonate:L-glutamine amido-ligase (ADP-forming, carbamate-phosphorylating) | H2O + 2 ATP + L-Glutamine + H2CO3 => 2 ADP + Phosphate + L-Glutamate + 2 H+ + Carbamoylphosphate | cytosol | 6.3.5.5 | (CCY22473.1 or CCY22607.1) and CCY22608.1 | -
Carbamoyl-phosphate:L-aspartate carbamoyltransferase | L-Aspartate + Carbamoylphosphate => Phosphate + H+ + N-Carbamoyl-L-aspartate | cytosol | 2.1.3.2 | CCY22384.1 or CCY22383.1 | -
(S)-dihydroorotate:NAD+ oxidoreductase | NAD + S-Dihydroorotate <=> NADH + H+ + Orotate | cytosol | 1.3.1.14, 1.3.3.2 | CCY22977.1 or CCY22978.1 | -
Orotidine-5'-phosphate:diphosphate phospho-alpha-D-ribosyl-transferase | Orotate + PRPP => Orotidylic acid + PPi + H+ | cytosol | 2.4.2.10 | CCY22285.1 | -
ATP:UDP phosphotransferase | ATP + UDP => ADP + UTP | cytosol | 2.7.4.6 | - | -

Genes: CCY23365.1, CCY23384.1, CCY23006.1, CCY21220.1, CCY22467.1, CCY21519.1, CCY22072.1, CCY22315.1, CCY22883.1, CCY22285.1, CCY22979.1, CCY22882.1, CCY22952.1, CCY22384.1, CCY22383.1, CCY21374.1, CCY22473.1, CCY22607.1, CCY22608.1, CCY20918.1, CCY22977.1, CCY22978.1, CCY22100.1, CCY23218.1, CCY22101.1, CCY22094.1, CCY23184.1, CCY22411.1